SRR9222281.asm1 (Gibbons-Lab/2021_microbiome_course_data): Lipids
Organism: an organism or community that the file does not name
9 reactions and 11 genes.
The model file names no subsystems; reactions are grouped by the subsystem or pathway that their identifiers have in BiGG, VMH, KEGG or MetaCyc, so a group may be only a fragment of its pathway.

reaction | equation | compartment | EC | gene rule | PMID
Acetyl CoA C acyltransferase  decanoyl CoA | Acetyl-CoA + Decanoyl CoA <=> 3-Oxododecanoyl-CoA + CoA | cytosol | 2.3.1.16 | k141_1527_7 | -
Acetyl CoA C acyltransferase  dodecanoyl CoA | Acetyl-CoA + Dodecanoyl CoA n C120CoA <=> 3-Oxotetradecanoyl-CoA + CoA | cytosol | - | k141_1527_7 | -
Acyl CoA dehydrogenase  decanoyl CoA | Decanoyl CoA + NAD+ <=> Trans-Dec-2-enoyl-CoA + H+ + NADH | cytosol | 1.3.99.3 | k141_1585_67 | -
Acyl CoA dehydrogenase  dodecanoyl CoA | Dodecanoyl CoA n C120CoA + NAD+ <=> H+ + NADH + Trans Dodec 2 enoyl CoA | cytosol | - | k141_1585_67 | -
3 hydroxyacyl CoA dehydratase  3 hydroxydodecanoyl CoA | (S)-3-Hydroxydodecanoyl-CoA <=> H2O + Trans Dodec 2 enoyl CoA | cytosol | 4.2.1.17, 4.2.1.74 | k141_1483_65 | -
Acyl-CoA dehydrogenase (hexadecanoyl-CoA) | NAD+ + Palmitoyl-CoA (n-C16:0CoA) <=> H+ + Trans-Hexadec-2-enoyl-CoA + NADH | cytosol | - | k141_1585_67 or k141_2399_7 | -
3 hydroxyacyl CoA dehydratase  3 hydroxybutanoyl CoA | S 3 Hydroxybutyryl CoA <=> Crotonoyl-CoA + H2O | cytosol | 4.2.1.150, 4.2.1.17, 4.2.1.55 | k141_1483_65 | -
3 hydroxyacyl CoA dehydrogenase | 3-Hydroxy-2-methylpropanoate + NAD+ => H+ + S Methylmalonate semialdehyde + NADH | cytosol | - | - | -
B-ketoacyl synthetase (n-C14:0) | Acetyl-CoA + 17 H+ + 6 Malonyl CoA + 12 NADPH => 6 CO2 + 7 CoA + 5 H2O + 12 NADP+ + Tetradecanoate (n-C14:0) | cytosol | 2.3.1.41 | (k141_2029_1 and k141_2029_3 and k141_2029_4 and k141_2029_5 and k141_233_39) or (k141_1585_202 and k141_2029_1 and k141_2029_3 and k141_2029_4 and k141_2029_5 and k141_2288_8) | -